One subsystem of blankName (saracardoso/Metabolic_Models), a genome-scale metabolic model of Homo sapiens: 8 reactions and 205 genes.

- [protein]-omega-N-(ADP-D-ribosyl)-L-arginine + H2O → [protein]-L-arginine + ADP-ribose in the cytosol. MAR07624 (EC 3.2.2.19), encoded by ADPRH.
- [protein]-L-arginine + H2O → [protein]-L-citrulline + NH4+ in the cytosol. MAR07622 (EC 3.5.3.15), encoded by PADI2 or PADI3 or PADI1 or PADI4 or PADI6. Closed in the default model.
- [protein]-L-citrulline + H2O → [protein] + citrulline in the cytosol. MAR09735, no gene assigned. Closed in the default model.
- [protein] + asparagine → [protein]-L-asparagine + H2O in the cytosol. MAR07282, no gene assigned.
- [protein] + arginine → [protein]-L-arginine + H2O in the cytosol. MAR07621, no gene assigned.
- H2O + N(omega)-(ADP-D-ribosyl)-L-arginine → ADP-ribose + arginine in the cytosol. MAR07626 (EC 3.2.2.19), encoded by ADPRH.
- [protein]-L-tyrosine + ATP → [protein]-tyrosine-phosphate + ADP + H+ in the cytosol. MAR07617 (EC 2.7.10.1, 2.7.10.2, 2.7.12.1, 2.7.12.2), encoded by (ERBB2 and EGFR) or (MAP2K2 and MAP2K1) or (PTK2B and EPHA1 and LCK) or (FLT4 and KDR) or FGR or MATK or DYRK4 or BTK or FYN or CLK1 or INSRR or MUSK or MAP2K3 or EPHA3 or ROS1 or STYK1 or TNK2 or LTK or ERBB3 or MAP2K4 or TIE1 or FGFR2 or FGFR3 or TESK2 or EPHA8 or TXK or MAP2K7 or FGFR1 or EPHA6 or TYRO3 or JAK2 or ABL1 or PTK6 or HCK or BMX or FLT1 or CSK or DYRK1B or TYK2 or JAK3 or MET or EPHB6 or TESK1 or MAP2K6 or FRK or PTK7 or TTK or CLK4 or ITK or PDGFRB or ZAP70 or EPHA4 or TEK or FLT3 or SRMS or DYRK2 or EPHB2 or PDGFRA or EPHA7 or TEC or BLK or MAP2K5 or IGF1R or NTRK3 or LMTK3 or EPHA2 or ABL2 or DYRK3 or EPHA5 or NTRK2 or FER or MERTK or EPHB1 or KIT or DYRK1A or FGFR4 or JAK1 or DDR2 or RYK or MST1R or LMTK2 or SYK or RET or AXL or SPRYD3 or PBK or ROR2 or PTK2 or ALK or INSR or PEAK1 or TNK1 or YES1 or CLK2 or ERBB4 or CLK3 or FES or CSF1R or EPHB3 or EPHA10 or ROR1 or EPHB4 or SRC or NTRK1 or DDR1 or INSL3 or LYN or PRAG1. Closed in the default model.
- [protein]-tyrosine-phosphate + H2O → [protein]-L-tyrosine + Pi in the cytosol. MAR07618 (EC 3.1.3.48), encoded by PTPRN or PTPRU or EYA2 or PTPN3 or PTPN21 or PTPN18 or PTPN23 or CDC14A or DUSP13B or PTPRH or PTPRC or CDC14B or DUSP12 or SSH1 or PTPN4 or MTMR3 or CDKN3 or CDC25B or EYA1 or PTPRS or PTPRZ1 or DUSP3 or PTPMT1 or PTPN5 or DUSP16 or PTPN6 or PTP4A1 or EYA4 or EPM2A or DUSP22 or DNAJC6 or DUSP1 or DUSP4 or PTPRB or PTPN12 or STYXL1 or DUSP9 or PTPRE or PTPRA or DUSP26 or PTPN22 or DUSP5 or DUSP6 or SSH2 or PTPRF or DUSP10 or ACP1 or PTPN7 or DUSP11 or PTPRG or PTPRJ or DUSP15 or PTPRO or PTPN14 or PTPRK or PTPRR or PTPRD or PTPRN2 or DUSP2 or PTPDC1 or EYA3 or CDC25C or DUSP23 or DUSP19 or PTPN13 or CDC25A or DUSP7 or DUSP18 or PTPN9 or FRMPD2 or SSH3 or PTPRM or PTPN2 or PTPN11 or PTP4A2 or PTP4A3 or DUSP8 or DUSP28 or DUSP29 or DUSP21 or PTPRT or PTPN1 or STYXL2 or CHMP4A or TPTE or DUSP14. Closed in the default model.

Subsystem: Protein modification